Cardiolipin Biosynthesis CL(i-14:0/i-17:0/a-17:0/i-16:0) (SMP0063328, PW064287)

Organism: Homo sapiens
Category: Disease

Description
Cardiolipin (CL) is an important component of the inner mitochondrial membrane where it constitutes about 20% of the total lipid composition. It is essential for the optimal function of numerous enzymes that are involved in mitochondrial energy metabolism. (Wikipedia) Cardiolipin biosynthesis occurs mainly in the mitochondria, but there also exists an alternative synthesis route for CDP-diacylglycerol that takes place in the endoplasmic reticulum. This second route may supplement this pathway. All membrane-localized enzymes are coloured dark green in the image. First, dihydroxyacetone phosphate (or glycerone phosphate) from glycolysis is used by the cytosolic enzyme glycerol-3-phosphate dehydrogenase [NAD(+)] to synthesize sn-glycerol 3-phosphate. Second, the mitochondrial outer membrane enzyme glycerol-3-phosphate acyltransferase esterifies an acyl-group to the sn-1 position of sn-glycerol 3-phosphate to form 1-acyl-sn-glycerol 3-phosphate (lysophosphatidic acid or LPA). Third, the enzyme 1-acyl-sn-glycerol-3-phosphate acyltransferase converts LPA into phosphatidic acid (PA or 1,2-diacyl-sn-glycerol 3-phosphate) by esterifying an acyl-group to the sn-2 position of the glycerol backbone. PA is then transferred to the inner mitochondrial membrane to continue cardiolipin synthesis. Fourth, magnesium-dependent phosphatidate cytidylyltransferase catalyzes the conversion of PA into CDP-diacylglycerol. Fifth, CDP-diacylglycerol--glycerol-3-phosphate 3-phosphatidyltransferase synthesizes phosphatidylglycerophosphate (PGP). Sixth, phosphatidylglycerophosphatase and protein-tyrosine phosphatase dephosphorylates PGP to form phosphatidylglycerol (PG). Last, cardiolipin synthase catalyzes the synthesis of cardiolipin by transferring a phosphatidyl group from a second CDP-diacylglycerol to PG. It requires a divalent metal cation cofactor. Newly synthesized cardiolipins undergo remodeling, a process carried out by the enzyme tafazzin. A mutated tafazzin gene disrupts this post-synthetic remodeling and causes Barth syndrome (BTHS), an X-linked human disease (PMID: 16973164). BTHS patients seem to lack acyl specificity and consequently, many potential cardiolipin species can exist (PMID: 16226238).

Proteins
Phosphatidate cytidylyltransferase 2 (CDS2, O95674); Cardiolipin synthase (CRLS1, Q9UJA2); CDP-diacylglycerol--glycerol-3-phosphate 3-phosphatidyltransferase, mitochondrial (PGS1, Q32NB8); Glycerol-3-phosphate acyltransferase 1, mitochondrial (GPAM, Q9HCL2); Glycerol-3-phosphate dehydrogenase [NAD(+)], cytoplasmic (GPD1, P21695); Phosphatidylglycerophosphatase and protein-tyrosine phosphatase 1 (PTPMT1, Q8WUK0); 1-acyl-sn-glycerol-3-phosphate acyltransferase epsilon (AGPAT5, Q9NUQ2)

Metabolites
CDP-DG(a-17:0/i-16:0); CDP-DG(i-14:0/i-17:0); CL(i-14:0/i-17:0/a-17:0/i-16:0); Coenzyme A; Cytidine monophosphate; Cytidine triphosphate; Dihydroxyacetone phosphate; Glycerol 3-phosphate; Hydrogen Ion; Isoheptadecanoyl-CoA; Isotetradecanoyl-CoA; LPA(i-14:0/0:0); NAD; NADH; PA(i-14:0/i-17:0); PG(i-14:0/i-17:0); PGP(i-14:0/i-17:0); Phosphate; Pyrophosphate; Water

Steps
1. NADH + Dihydroxyacetone phosphate + Hydrogen Ion => NAD + Glycerol 3-phosphate; catalysed by Glycerol-3-phosphate dehydrogenase [NAD(+)], cytoplasmic (GPD1)
2. Isotetradecanoyl-CoA + Glycerol 3-phosphate => Coenzyme A + LPA(i-14:0/0:0); catalysed by Glycerol-3-phosphate acyltransferase 1, mitochondrial (GPAM)
3. LPA(i-14:0/0:0) + Isoheptadecanoyl-CoA => Coenzyme A + PA(i-14:0/i-17:0); catalysed by 1-acyl-sn-glycerol-3-phosphate acyltransferase epsilon (AGPAT5)
4. Cytidine triphosphate + PA(i-14:0/i-17:0) => CDP-DG(i-14:0/i-17:0) + Pyrophosphate; catalysed by Phosphatidate cytidylyltransferase 2 (CDS2); EC 2.7.7.41
5. CDP-DG(i-14:0/i-17:0) + Glycerol 3-phosphate => Cytidine monophosphate + PGP(i-14:0/i-17:0); catalysed by CDP-diacylglycerol--glycerol-3-phosphate 3-phosphatidyltransferase, mitochondrial (PGS1); EC 2.7.8.5
6. PGP(i-14:0/i-17:0) + Water => PG(i-14:0/i-17:0) + Phosphate; catalysed by Phosphatidylglycerophosphatase and protein-tyrosine phosphatase 1 (PTPMT1)
7. CDP-DG(a-17:0/i-16:0) + PG(i-14:0/i-17:0) => Cytidine monophosphate + CL(i-14:0/i-17:0/a-17:0/i-16:0); catalysed by Cardiolipin synthase (CRLS1)

Linked pathways
Glycolysis via Dihydroxyacetone phosphate

References
PMID 16678169, PMID 21173190, PMID 22409430, PMID 18238778, PMID 16460752, PMID 24549054, PMID 7772607, PMID 14702039, PMID 17974005